Pathway: Metabolic pathways - Mesorhizobium huakuii (part 6 of 10)
KEGG pathway mhua01100
Organism: Mesorhizobium huakuii (Prokaryotes > Bacteria > Alphaproteobacteria > Mesorhizobium)
Projected from a reference pathway through KEGG orthologs, so not all of it need apply to this organism.

[Hydroxyproline degradation, trans-4-hydroxy-L-proline => 2-oxoglutarate (module M00948, partly present)]
(4) 2,5-Dioxopentanoate <=> 2-Oxoglutarate. 2,5-Dioxopentanoate + NADP+ + H2O <=> 2-Oxoglutarate + NADPH + H+ (R00264, EC 1.2.1.3). Catalysed by aldehyde dehydrogenase (NAD+): MCHK_0267, MCHK_3713, MCHK_3823, MCHK_5849.

[UDP-MurNAc biosynthesis, anhMurNAc => UDP-MurNAc (module M00996, partly present)]
(1) 1,6-Anhydro-N-acetyl-beta-muramate <=> N-Acetylmuramic acid 6-phosphate. ATP + 1,6-Anhydro-N-acetyl-beta-muramate + H2O <=> ADP + N-Acetylmuramic acid 6-phosphate (R12755, EC 2.7.1.170). Catalysed by anhydro-N-acetylmuramic acid kinase: MCHK_0755.
(2) N-Acetylmuramic acid 6-phosphate <=> N-Acetylmuramate. Reaction R11785. No gene is listed for this step.
(3) N-Acetylmuramate <=> N-Acetylmuramic acid alpha-1-phosphate. N-Acetylmuramate + ATP <=> N-Acetylmuramic acid alpha-1-phosphate + ADP (R11024, EC 2.7.1.221). Catalysed by N-acetylmuramate 1-kinase: tsaE (MCHK_6144).
(4) N-Acetylmuramic acid alpha-1-phosphate <=> UDP-N-acetylmuramate. N-Acetylmuramic acid alpha-1-phosphate + UTP <=> UDP-N-acetylmuramate + Diphosphate (R11025, EC 2.7.7.99). Catalysed by N-acetyl-alpha-D-muramate 1-phosphate uridylyltransferase: MCHK_6143.

[C10-C20 isoprenoid biosynthesis, bacteria (module M00364, partly present)]
(1) Dimethylallyl diphosphate + Isopentenyl diphosphate <=> Geranyl diphosphate. Dimethylallyl diphosphate + Isopentenyl diphosphate <=> Diphosphate + Geranyl diphosphate (R01658, EC 2.5.1.1). Catalysed by farnesyl diphosphate synthase: MCHK_5139.
(2) Geranyl diphosphate + Isopentenyl diphosphate <=> trans,trans-Farnesyl diphosphate. Geranyl diphosphate + Isopentenyl diphosphate <=> Diphosphate + trans,trans-Farnesyl diphosphate (R02003, EC 2.5.1.10). Catalysed by farnesyl diphosphate synthase: MCHK_5139.
(3) trans,trans-Farnesyl diphosphate + Isopentenyl diphosphate <=> Geranylgeranyl diphosphate. Reaction R02061. No gene is listed for this step.

[Catecholamine biosynthesis, tyrosine => dopamine => noradrenaline => adrenaline (module M00042, partly present)]
(1) L-Tyrosine <=> 3,4-Dihydroxy-L-phenylalanine. L-Tyrosine + Oxygen <=> 3,4-Dihydroxy-L-phenylalanine + H2O (R00731, EC 1.14.18.1). Catalysed by tyrosinase: MCHK_11960.
(2) 3,4-Dihydroxy-L-phenylalanine <=> Dopamine. 3,4-Dihydroxy-L-phenylalanine <=> Dopamine + CO2 (R02080, EC 4.1.1.28). Catalysed by aromatic-L-amino-acid/L-tryptophan decarboxylase: MCHK_2408, MCHK_5795.
(3) Dopamine <=> L-Noradrenaline. Reaction R02535. No gene is listed for this step.
(4) L-Noradrenaline <=> L-Adrenaline. Reaction R02533. No gene is listed for this step.

[Galactose degradation, Leloir pathway, galactose => alpha-D-glucose-1P (module M00632, partly present)]
(1) D-Galactose <=> alpha-D-Galactose (R10619, EC 5.1.3.3). Catalysed by aldose 1-epimerase: MCHK_0708, MCHK_0877, MCHK_2817, MCHK_6024.
(2) alpha-D-Galactose <=> alpha-D-Galactose 1-phosphate. Reaction R01092. No gene is listed for this step.
(3) alpha-D-Galactose 1-phosphate + UDP-glucose <=> UDP-alpha-D-galactose + D-Glucose 1-phosphate. Reaction R00955. No gene is listed for this step.
(4) UDP-alpha-D-galactose <=> UDP-glucose. UDP-glucose <=> UDP-alpha-D-galactose (R00291, EC 5.1.3.2). Catalysed by UDP-glucose 4-epimerase: galE (MCHK_0099).

[Toluene degradation, toluene => benzoate (module M00538, partly present)]
(1) Toluene <=> Benzyl alcohol. Reaction R02550. No gene is listed for this step.
(2) Benzyl alcohol <=> Benzaldehyde. Benzyl alcohol + NAD+ <=> Benzaldehyde + NADH + H+ (R01763, EC 1.1.1.90). Catalysed by aryl-alcohol dehydrogenase: MCHK_10755, MCHK_8196.
(3) Benzaldehyde <=> Benzoate. Benzaldehyde + NAD+ + H2O <=> Benzoate + NADH + H+ (R01419, EC 1.2.1.28). Catalysed by benzaldehyde dehydrogenase (NAD): MCHK_10760, MCHK_8197.

[Glycogen degradation, glycogen => glucose-6P (module M00855, partly present)]
(1) Starch <=> D-Glucose 1-phosphate. Starch + Orthophosphate <=> Amylose + D-Glucose 1-phosphate (R02111, EC 2.4.1.1). Catalysed by glycogen phosphorylase: glgP (MCHK_1050); glycogen debranching enzyme: glgX (MCHK_1055).
(2) D-Glucose 1-phosphate <=> D-Glucose 6-phosphate (R08639, EC 5.4.2.2). Catalysed by phosphoglucomutase: MCHK_1054.

[GDP-DDmanHep biosynthesis, sedoheptulose-7P => GDP-DDmanHep (module M01028, partly present)]
(1) Sedoheptulose 7-phosphate <=> D-glycero-alpha-D-manno-Heptose 7-phosphate (R09769, EC 5.3.1.28). Catalysed by D-sedoheptulose 7-phosphate isomerase: MCHK_4161, MCHK_8346.
(2) D-glycero-alpha-D-manno-Heptose 7-phosphate <=> D-glycero-alpha-D-manno-Heptose 1,7-bisphosphate. Reaction R09770. No gene is listed for this step.
(3) D-glycero-alpha-D-manno-Heptose 1,7-bisphosphate <=> D-glycero-alpha-D-manno-Heptose 1-phosphate. D-glycero-alpha-D-manno-Heptose 1,7-bisphosphate + H2O <=> D-glycero-alpha-D-manno-Heptose 1-phosphate + Orthophosphate (R09771, EC 3.1.3.83). Catalysed by D-glycero-D-manno-heptose 1,7-bisphosphate phosphatase: MCHK_4160.
(4) D-glycero-alpha-D-manno-Heptose 1-phosphate <=> GDP-D-glycero-alpha-D-manno-heptose. Reaction R09772. No gene is listed for this step.

[Dimethylsulfoniopropionate (DMSP) degradation, demethylation pathway, DMSP => methanethiol (module M00990, partly present)]
(1) S,S-Dimethyl-beta-propiothetin <=> 3-(Methylthio)propanoate. Reaction R10333. No gene is listed for this step.
(2) 3-(Methylthio)propanoate <=> 3-(Methylthio)propanoyl-CoA. ATP + 3-(Methylthio)propanoate + CoA <=> AMP + Diphosphate + 3-(Methylthio)propanoyl-CoA (R10820, EC 6.2.1.44). Catalysed by 3-(methylthio)propionyl---CoA ligase: MCHK_0809, MCHK_1011.
(3) 3-(Methylthio)propanoyl-CoA <=> 3-(Methylthio)acryloyl-CoA. 3-(Methylthio)propanoyl-CoA + Acceptor <=> 3-(Methylthio)acryloyl-CoA + Reduced acceptor (R11130, EC 1.3.99.41). Catalysed by 3-(methylsulfanyl)propanoyl-CoA dehydrogenase: MCHK_0038, MCHK_0944.
(4) 3-(Methylthio)acryloyl-CoA <=> Methanethiol + Acetaldehyde. Reaction R10936. No gene is listed for this step.

[Further reactions]
- (25R)-3alpha,7alpha,12alpha-Trihydroxy-5beta-cholestan-26-oyl-CoA <=> (25S)-3alpha,7alpha,12alpha-Trihydroxy-5beta-cholestan-26-oyl-CoA (R08734, EC 5.1.99.4). Catalysed by alpha-methylacyl-CoA racemase: MCHK_3820.
- (25R)-3alpha,7alpha-Dihydroxy-5beta-cholestanoyl-CoA <=> (25S)-3alpha,7alpha-Dihydroxy-5beta-cholestanoyl-CoA (R08739, EC 5.1.99.4). Catalysed by alpha-methylacyl-CoA racemase: MCHK_3820.
- 3-Hydroxypropionyl-CoA <=> Propenoyl-CoA. 3-Hydroxypropionyl-CoA <=> Propenoyl-CoA + H2O (R03045, EC 4.2.1.17). Catalysed by enoyl-CoA hydratase: MCHK_0004; 3-hydroxyacyl-CoA dehydrogenase / enoyl-CoA hydratase / 3-hydroxybutyryl-CoA epimerase: MCHK_0041.
- Propenoyl-CoA <=> Propanoyl-CoA. Propanoyl-CoA + NADP+ <=> Propenoyl-CoA + NADPH + H+ (R00919, EC 1.3.1.-). Catalysed by acrylyl-CoA reductase (NADPH): MCHK_4712.
- (3S)-Citramalyl-CoA <=> Acetyl-CoA + Pyruvate (R00237, EC 4.1.3.25). Catalysed by malyl-CoA/(S)-citramalyl-CoA lyase: MCHK_2942.
- Catechol <=> 2-Hydroxymuconate semialdehyde. Catechol + Oxygen <=> 2-Hydroxymuconate semialdehyde (R00816, EC 1.13.11.2). Catalysed by catechol 2,3-dioxygenase: MCHK_1883.
- 2-Hydroxymuconate <=> gamma-Oxalocrotonate (R03966, EC 5.3.2.6). Catalysed by 4-oxalocrotonate tautomerase: MCHK_1253, MCHK_3529, MCHK_5532.
- 4-Methylcatechol <=> 2-Hydroxy-5-methyl-cis,cis-muconic semialdehyde. 4-Methylcatechol + Oxygen <=> 2-Hydroxy-5-methyl-cis,cis-muconic semialdehyde (R05295, EC 1.13.11.2). Catalysed by catechol 2,3-dioxygenase: MCHK_1883.
- 2-Hydroxy-5-methyl-cis,cis-muconate <=> 2-Oxo-5-methyl-cis-muconate (R05389, EC 5.3.2.6). Catalysed by 4-oxalocrotonate tautomerase: MCHK_1253, MCHK_3529, MCHK_5532.
- 2-Oxoglutarate <=> L-Glutamate. L-Glutamate + NADP+ + H2O <=> 2-Oxoglutarate + Ammonia + NADPH + H+ (R00248, EC 1.4.1.13). Catalysed by glutamate synthase (NADPH) large chain: gltB (MCHK_4543); glutamate synthase (NADPH) small chain: gltD (MCHK_4542).
- 5'-Methylthioadenosine <=> 5-Methylthio-D-ribose. 5'-Methylthioadenosine + H2O <=> Adenine + 5-Methylthio-D-ribose (R01401, EC 3.2.2.9). Catalysed by adenosylhomocysteine nucleosidase: MCHK_0514.
- 5-Methylthio-D-ribose <=> S-Methyl-5-thio-D-ribose 1-phosphate. ATP + 5-Methylthio-D-ribose <=> ADP + S-Methyl-5-thio-D-ribose 1-phosphate (R04143, EC 2.7.1.100). Catalysed by 5-methylthioribose kinase: MCHK_0802.
- 5'-Methylthioadenosine <=> S-Methyl-5-thio-D-ribose 1-phosphate. 5'-Methylthioadenosine + Orthophosphate <=> Adenine + S-Methyl-5-thio-D-ribose 1-phosphate (R01402, EC 2.4.2.28). Catalysed by purine-nucleoside/S-methyl-5'-thioadenosine phosphorylase / adenosine deaminase: pgeF.
- S-Methyl-5-thio-D-ribose 1-phosphate <=> S-Methyl-5-thio-D-ribulose 1-phosphate (R04420, EC 5.3.1.23). Catalysed by methylthioribose-1-phosphate isomerase: mtnA (MCHK_0801).
- Geranylgeranyl diphosphate <=> Prephytoene diphosphate. 2 Geranylgeranyl diphosphate <=> Diphosphate + Prephytoene diphosphate (R02065, EC 2.5.1.32). Catalysed by 15-cis-phytoene synthase: MCHK_2716.
- Prephytoene diphosphate <=> 15-cis-Phytoene. Prephytoene diphosphate <=> Diphosphate + 15-cis-Phytoene (R04218, EC 2.5.1.32). Catalysed by 15-cis-phytoene synthase: MCHK_2716.
- (5S,6S)-6-Amino-5-hydroxycyclohexa-1,3-diene-1-carboxylate <=> (1R,6S)-6-Amino-5-oxocyclohex-2-ene-1-carboxylate (R09707, EC 5.3.3.17). Catalysed by trans-2,3-dihydro-3-hydroxyanthranilate isomerase: MCHK_3038.
- 5-Oxopentanoate <=> Glutarate. 5-Oxopentanoate + NAD+ + H2O <=> Glutarate + NADH + H+ (R02401, EC 1.2.1.20). Catalysed by succinate-semialdehyde dehydrogenase / glutarate-semialdehyde dehydrogenase: MCHK_0116, MCHK_0265, MCHK_0335, MCHK_2818.
- Glutarate <=> Glutaryl-CoA. Glutarate + Succinyl-CoA <=> Glutaryl-CoA + Succinate (R13035, EC 2.8.3.-). Catalysed by glutaryl-CoA transferase: MCHK_3227.
- Glutaryl-CoA <=> Crotonoyl-CoA. Glutaryl-CoA + Electron-transferring flavoprotein <=> Crotonoyl-CoA + Reduced electron-transferring flavoprotein + CO2 (R02488, EC 1.3.8.6). Catalysed by glutaryl-CoA dehydrogenase: MCHK_4415.
- L-Lysine <=> D-Lysine (R00460, EC 5.1.1.10). Catalysed by amino-acid racemase: MCHK_5337.
- L-2-Aminoadipate 6-semialdehyde <=> L-2-Aminoadipate (R13037). Catalysed by L-aminoadipate-semialdehyde dehydrogenase: MCHK_4407.
- D-Ribulose 1-phosphate <=> Glycerone phosphate. D-Ribulose 1-phosphate <=> Glycerone phosphate + Glycolaldehyde (R12696, EC 4.1.2.17). Catalysed by L-fuculose-phosphate aldolase: MCHK_0534.
- 4-Amino-5-hydroxymethyl-2-methylpyrimidine diphosphate + 2-(2-Carboxy-4-methylthiazol-5-yl)ethyl phosphate <=> Thiamin monophosphate. 4-Amino-5-hydroxymethyl-2-methylpyrimidine diphosphate + 2-(2-Carboxy-4-methylthiazol-5-yl)ethyl phosphate <=> Thiamin monophosphate + Diphosphate + CO2 (R10712, EC 2.5.1.3). Catalysed by thiamine-phosphate pyrophosphorylase: MCHK_5246.
- Demethylmenaquinol <=> Menaquinol. Demethylmenaquinol + S-Adenosyl-L-methionine <=> Menaquinol + S-Adenosyl-L-homocysteine (R09736, EC 2.1.1.163). Catalysed by demethylmenaquinone methyltransferase / 2-methoxy-6-polyprenyl-1,4-benzoquinol methylase: ubiE.
- Xylitol <=> D-Xylulose. Xylitol + NAD+ <=> D-Xylulose + NADH + H+ (R01896, EC 1.1.1.9). Catalysed by D-xylulose reductase: MCHK_5976.
- D-Xylulose <=> D-Xylulose 5-phosphate. ATP + D-Xylulose <=> ADP + D-Xylulose 5-phosphate (R01639, EC 2.7.1.17). Catalysed by xylulokinase: xylB (MCHK_6097).
- trans-Cinnamate <=> cis-3-(3-Carboxyethenyl)-3,5-cyclohexadiene-1,2-diol. trans-Cinnamate + Oxygen + NADH + H+ <=> cis-3-(3-Carboxyethenyl)-3,5-cyclohexadiene-1,2-diol + NAD+ (R06783, EC 1.14.12.19). Catalysed by 3-phenylpropionate/trans-cinnamate dioxygenase ferredoxin reductase component: MCHK_6073, MCHK_6519, MCHK_8416; 3-phenylpropionate/trans-cinnamate dioxygenase ferredoxin component: MCHK_1095, MCHK_3320, MCHK_6072, MCHK_8415.
- 5-Carboxy-2-pentenoyl-CoA <=> (3S)-3-Hydroxyadipyl-CoA. 5-Carboxy-2-pentenoyl-CoA + H2O <=> (3S)-3-Hydroxyadipyl-CoA (R06942, EC 4.2.1.17). Catalysed by enoyl-CoA hydratase: MCHK_0004; 3-hydroxyacyl-CoA dehydrogenase / enoyl-CoA hydratase / 3-hydroxybutyryl-CoA epimerase: MCHK_0041.
- (3S)-3-Hydroxyadipyl-CoA <=> 3-Oxoadipyl-CoA. (3S)-3-Hydroxyadipyl-CoA + NAD+ <=> 3-Oxoadipyl-CoA + NADH + H+ (R06941, EC 1.1.1.157, 1.1.1.35). Catalysed by 3-hydroxybutyryl-CoA dehydrogenase: MCHK_0293, MCHK_4892; 3-hydroxyacyl-CoA dehydrogenase / enoyl-CoA hydratase / 3-hydroxybutyryl-CoA epimerase: MCHK_0041.
- Coproporphyrin III <=> Fe-coproporphyrin III. Fe-coproporphyrin III + 2 H+ <=> Coproporphyrin III + Fe2+ (R11329, EC 4.99.1.9). Catalysed by protoporphyrin/coproporphyrin ferrochelatase: MCHK_4533.
- Oxaloacetate <=> Phosphoenolpyruvate. ATP + Oxaloacetate <=> ADP + Phosphoenolpyruvate + CO2 (R00341, EC 4.1.1.49). Catalysed by phosphoenolpyruvate carboxykinase (ATP): MCHK_6152.
- D-Mannose 6-phosphate <=> D-Mannose 1-phosphate (R01818, EC 5.4.2.8). Catalysed by phosphomannomutase: MCHK_1033.
- L-Galactose <=> L-Galactono-1,4-lactone. L-Galactose + NAD+ <=> L-Galactono-1,4-lactone + NADH + H+ (R07675, EC 1.1.1.122). Catalysed by D-threo-aldose 1-dehydrogenase: MCHK_0574, MCHK_1794, MCHK_4765.
- Oxaloacetate <=> L-Aspartate. L-Aspartate + 2-Oxoglutarate <=> Oxaloacetate + L-Glutamate (R00355, EC 2.6.1.1). Catalysed by aspartate aminotransferase: MCHK_4149; aspartate aminotransferase: MCHK_2184.
- Glycine <=> 5-Aminolevulinate. Succinyl-CoA + Glycine <=> 5-Aminolevulinate + CoA + CO2 (R00830, EC 2.3.1.37). Catalysed by 5-aminolevulinate synthase: hemA (MCHK_0098), hemA (MCHK_3914).
- Sirohydrochlorin <=> Siroheme. Siroheme + 2 H+ <=> Fe2+ + Sirohydrochlorin (R02864, EC 4.99.1.4). Catalysed by uroporphyrin-III C-methyltransferase / precorrin-2 dehydrogenase / sirohydrochlorin ferrochelatase: cobA.
- N-Acetyl-L-citrulline <=> L-Citrulline. N-Acetyl-L-citrulline + H2O <=> Acetate + L-Citrulline (R09107, EC 3.5.1.16). Catalysed by acetylornithine deacetylase: argE, MCHK_0684.
- Anthraniloyl-CoA <=> 2-Methylquinolin-4-ol. Anthraniloyl-CoA + 2 Malonyl-CoA <=> 2-Methylquinolin-4-ol + 3 CO2 + 3 CoA (R12049, EC 2.3.1.-). Catalysed by acyl carrier protein: MCHK_1283.
- Indoleglycerol phosphate <=> Indole. Indoleglycerol phosphate <=> Indole + D-Glyceraldehyde 3-phosphate (R02340, EC 4.2.1.20). Catalysed by tryptophan synthase alpha chain: MCHK_6133; tryptophan synthase beta chain: trpB.
- Nitrogen <=> Ammonia. 16 ATP + Nitrogen + 8 Reduced ferredoxin + 8 H+ + 16 H2O <=> 16 Orthophosphate + 16 ADP + 8 Oxidized ferredoxin + 2 Ammonia + Hydrogen (R05185, EC 1.18.6.1). Catalysed by nitrogenase molybdenum-iron protein alpha chain: nifD (MCHK_8175); nitrogenase iron protein NifH: nifH (MCHK_8176); nitrogenase molybdenum-iron protein beta chain: nifK (MCHK_8174).
- Nitrite <=> Nitric oxide. Nitric oxide + H2O + Ferricytochrome c <=> Nitrite + Ferrocytochrome c + H+ (R00783, EC 1.7.2.1). Catalysed by nitrite reductase (NO-forming): nirK (MCHK_3727).
- Nitrite <=> Nitric oxide. Nitric oxide + H2O + Oxidized azurin <=> Nitrite + Reduced azurin + H+ (R00785, EC 1.7.2.1). Catalysed by nitrite reductase (NO-forming): nirK.
- Acetate <=> Acetyl phosphate. ATP + Acetate <=> ADP + Acetyl phosphate (R00315, EC 2.7.2.1). Catalysed by acetate kinase: MCHK_3899.
- Acetate <=> Acetyl-CoA. ATP + Acetate + CoA <=> AMP + Diphosphate + Acetyl-CoA (R00235, EC 6.2.1.1). Catalysed by acetyl-CoA synthetase: MCHK_3544, acs (MCHK_5353).
- L-Gulonate <=> L-Gulono-1,4-lactone. L-Gulono-1,4-lactone + H2O <=> L-Gulonate (R02933, EC 3.1.1.17). Catalysed by gluconolactonase: MCHK_0542, MCHK_5533.
- 5,10-Methylenetetrahydrofolate <=> 5-Methyltetrahydrofolate. 5-Methyltetrahydrofolate + NAD+ <=> 5,10-Methylenetetrahydrofolate + NADH + H+ (R07168, EC 1.5.1.54). Catalysed by methylenetetrahydrofolate reductase (NADH): MCHK_2877, metF (MCHK_3206).
- 5-Aminopentanal <=> 5-Aminopentanoate. 5-Aminopentanal + NAD+ + H2O <=> 5-Aminopentanoate + NADH + H+ (R12215, EC 1.2.1.19). Catalysed by aminobutyraldehyde dehydrogenase: MCHK_6417.
- Thiamin monophosphate <=> Thiamine. Thiamin monophosphate + H2O <=> Thiamine + Orthophosphate (R02135, EC 3.1.3.100). Catalysed by ribosome biogenesis GTPase / thiamine phosphate phosphatase: rsgA (MCHK_3444).
- Thiamine <=> Thiamin diphosphate. ATP + Thiamine <=> AMP + Thiamin diphosphate (R00619, EC 2.7.6.2). Catalysed by thiamine pyrophosphokinase: MCHK_5204.
- L-Tryptophan <=> Tryptamine. L-Tryptophan <=> Tryptamine + CO2 (R00685, EC 4.1.1.105, 4.1.1.28). Catalysed by aromatic-L-amino-acid/L-tryptophan decarboxylase: MCHK_2408, MCHK_5795.
- 2-trans,6-trans-Farnesal <=> Farnesoic acid. 2-trans,6-trans-Farnesal + NAD+ + H2O <=> Farnesoic acid + NADH + H+ (R08146, EC 1.2.1.3). Catalysed by aldehyde dehydrogenase (NAD+): MCHK_0267, MCHK_3713, MCHK_3823, MCHK_5849.
- 5-Hydroxyisourate <=> 5-Hydroxy-2-oxo-4-ureido-2,5-dihydro-1H-imidazole-5-carboxylate. 5-Hydroxyisourate + H2O <=> 5-Hydroxy-2-oxo-4-ureido-2,5-dihydro-1H-imidazole-5-carboxylate (R06601, EC 3.5.2.17). Catalysed by 5-hydroxyisourate hydrolase: uraH (MCHK_6186).
- (S)-Allantoin <=> Allantoate. (S)-Allantoin + H2O <=> Allantoate (R02425, EC 3.5.2.5). Catalysed by allantoinase: puuE (MCHK_6185), MCHK_8386.
- Maleic acid <=> Fumarate (R01087, EC 5.2.1.1). Catalysed by maleate isomerase: eutA (MCHK_0649).
- L-Threonine <=> 2-Oxobutanoate. L-Threonine <=> 2-Oxobutanoate + Ammonia (R00996, EC 4.3.1.19). Catalysed by threonine dehydratase: eutB, MCHK_1079, ilvA, MCHK_4909, MCHK_5740.
- S-Adenosyl-L-homocysteine <=> S-Ribosyl-L-homocysteine. S-Adenosyl-L-homocysteine + H2O <=> S-Ribosyl-L-homocysteine + Adenine (R00194, EC 3.2.2.9). Catalysed by adenosylhomocysteine nucleosidase: MCHK_0514.
- L-Cystathionine <=> L-Cysteine. L-Cystathionine + H2O <=> L-Cysteine + Ammonia + 2-Oxobutanoate (R01001, EC 4.4.1.1). Catalysed by cystathionine gamma-lyase: MCHK_3188, MCHK_5666.
- 7,8-Dihydroneopterin 3'-triphosphate <=> 6-Pyruvoyltetrahydropterin. 7,8-Dihydroneopterin 3'-triphosphate <=> 6-Pyruvoyltetrahydropterin + Triphosphate (R04286, EC 4.2.3.12). Catalysed by 6-pyruvoyltetrahydropterin/6-carboxytetrahydropterin synthase: queD.
- L-Tyrosine <=> Tyramine. L-Tyrosine <=> Tyramine + CO2 (R00736, EC 4.1.1.28). Catalysed by aromatic-L-amino-acid/L-tryptophan decarboxylase: MCHK_2408, MCHK_5795.
- Ammonia <=> L-Glutamine. ATP + L-Glutamate + Ammonia <=> ADP + Orthophosphate + L-Glutamine (R00253, EC 6.3.1.2). Catalysed by glutamine synthetase: MCHK_0204, MCHK_0765, glnT (MCHK_0827), MCHK_2122, glnA (MCHK_2125), MCHK_4579, MCHK_5423, MCHK_6200.
- (2R)-3-Sulfolactate <=> 3-Sulfopyruvate. (2R)-3-Sulfolactate + NAD+ <=> 3-Sulfopyruvate + NADH + H+ (R07136, EC 1.1.1.37). Catalysed by malate dehydrogenase: mdh.
- 3-Oxopropanoate <=> Acetyl-CoA. 3-Oxopropanoate + CoA + NAD+ <=> Acetyl-CoA + CO2 + NADH + H+ (R00705, EC 1.2.1.18, 1.2.1.27). Catalysed by malonate-semialdehyde dehydrogenase (acetylating) / methylmalonate-semialdehyde dehydrogenase: mmsA (MCHK_5296).
- 3-Oxopropanoate <=> Acetyl-CoA. 3-Oxopropanoate + CoA + NADP+ <=> Acetyl-CoA + CO2 + NADPH + H+ (R00706, EC 1.2.1.18). Catalysed by malonate-semialdehyde dehydrogenase (acetylating) / methylmalonate-semialdehyde dehydrogenase: mmsA.
- Trimethylamine <=> 2-(Methylthio)ethanesulfonate. Trimethylamine + Coenzyme M <=> 2-(Methylthio)ethanesulfonate + Dimethylamine (R09124, EC 2.1.1.250). Catalysed by trimethylamine---corrinoid protein Co-methyltransferase: MCHK_0589, MCHK_1598, MCHK_2855, MCHK_2868, MCHK_3148, MCHK_6438.
- D-Galacturonate <=> D-Tagaturonate (R01983, EC 5.3.1.12). Catalysed by glucuronate isomerase: uxaC.
- 3-Aminopropanal <=> beta-Alanine. 3-Aminopropanal + NAD+ + H2O <=> beta-Alanine + NADH + H+ (R00904, EC 1.2.1.3). Catalysed by aldehyde dehydrogenase (NAD+): MCHK_0267, MCHK_3713, MCHK_3823, MCHK_5849.
- 8-Amino-7-(carboxyamino)nonanoate <=> Dethiobiotin. 8-Amino-7-(carboxyamino)nonanoate + ATP <=> Dethiobiotin + ADP + Orthophosphate (R12934, EC 6.3.3.3). Catalysed by dethiobiotin synthetase: bioD.
- UDP-2-acetamido-2-deoxy-alpha-D-ribo-hex-3-uluronate <=> UDP-2-acetamido-3-amino-2,3-dideoxy-alpha-D-glucuronate. UDP-2-acetamido-2-deoxy-alpha-D-ribo-hex-3-uluronate + L-Glutamate <=> UDP-2-acetamido-3-amino-2,3-dideoxy-alpha-D-glucuronate + 2-Oxoglutarate (R10141, EC 2.6.1.98). Catalysed by UDP-2-acetamido-2-deoxy-ribo-hexuluronate aminotransferase: MCHK_1043.
- S,S-Dimethyl-beta-propiothetin <=> Dimethyl sulfide + Acrylic acid (R02574, EC 4.4.1.3). Catalysed by dimethylpropiothetin dethiomethylase: MCHK_2845.
- 1D-myo-Inositol 3-phosphate <=> myo-Inositol. 1D-myo-Inositol 3-phosphate + H2O <=> myo-Inositol + Orthophosphate (R01187, EC 3.1.3.25). Catalysed by myo-inositol-1(or 4)-monophosphatase: MCHK_1586, MCHK_5249, MCHK_5945.
- Glycerone <=> Glycerone phosphate. ATP + Glycerone <=> ADP + Glycerone phosphate (R01011, EC 2.7.1.29). Catalysed by glycerone kinase: MCHK_6340.
- Agmatine <=> Putrescine. Agmatine + H2O <=> Putrescine + Urea (R01157, EC 3.5.3.11). Catalysed by agmatinase: speB (MCHK_1771), MCHK_2192, MCHK_5132.
- gamma-L-Glutamylputrescine <=> gamma-Glutamyl-gamma-aminobutyraldehyde. gamma-L-Glutamylputrescine + H2O + Oxygen <=> gamma-Glutamyl-gamma-aminobutyraldehyde + Ammonia + Hydrogen peroxide (R07415, EC 1.4.3.-). Catalysed by gamma-glutamylputrescine oxidase: MCHK_0203, MCHK_5422.
- D-arabino-Hex-3-ulose 6-phosphate <=> D-Fructose 6-phosphate (R05339, EC 5.3.1.27). Catalysed by 6-phospho-3-hexuloisomerase: MCHK_1793.
- 5-Hydroxy-L-tryptophan <=> Serotonin. 5-Hydroxy-L-tryptophan <=> Serotonin + CO2 (R02701, EC 4.1.1.28). Catalysed by aromatic-L-amino-acid/L-tryptophan decarboxylase: MCHK_2408, MCHK_5795.
- 6-Phospho-D-gluconate <=> 2-Dehydro-3-deoxy-6-phospho-D-gluconate. 6-Phospho-D-gluconate <=> 2-Dehydro-3-deoxy-6-phospho-D-gluconate + H2O (R02036, EC 4.2.1.12). Catalysed by phosphogluconate dehydratase: MCHK_0197, edd (MCHK_8396).
- 2-Oxo-2,3-dihydrofuran-5-acetate <=> 3-Oxoadipate. 2-Oxo-2,3-dihydrofuran-5-acetate + H2O <=> 3-Oxoadipate (R02991, EC 3.1.1.24). Catalysed by 3-oxoadipate enol-lactonase: pcaD (MCHK_0717), MCHK_4102.
- 1-Acyl-sn-glycerol 3-phosphate <=> Phosphatidate. Phosphatidate + CoA <=> 1-Acyl-sn-glycerol 3-phosphate + Acyl-CoA (R02241, EC 2.3.1.51). Catalysed by 1-acyl-sn-glycerol-3-phosphate acyltransferase: MCHK_4924.
- (S)-1-Pyrroline-5-carboxylate <=> L-Proline. L-Proline + NAD+ <=> (S)-1-Pyrroline-5-carboxylate + NADH + H+ (R01248, EC 1.5.1.2). Catalysed by pyrroline-5-carboxylate reductase: MCHK_0186.
- 4-Amino-5-hydroxymethyl-2-methylpyrimidine diphosphate + 4-Methyl-5-(2-phosphooxyethyl)thiazole <=> Thiamin monophosphate. 4-Amino-5-hydroxymethyl-2-methylpyrimidine diphosphate + 4-Methyl-5-(2-phosphooxyethyl)thiazole <=> Diphosphate + Thiamin monophosphate (R03223, EC 2.5.1.3). Catalysed by thiamine-phosphate pyrophosphorylase: MCHK_5246.
- Prephenate <=> 3-(4-Hydroxyphenyl)pyruvate. Prephenate + NAD+ <=> 3-(4-Hydroxyphenyl)pyruvate + CO2 + NADH + H+ (R01728, EC 1.3.1.12). Catalysed by cyclohexadieny/prephenate dehydrogenase: MCHK_4930.
- L-Arogenate <=> L-Tyrosine. L-Arogenate + NAD+ <=> L-Tyrosine + CO2 + NADH + H+ (R00732, EC 1.3.1.43). Catalysed by cyclohexadieny/prephenate dehydrogenase: MCHK_4930.
- L-Ornithine <=> D-Ornithine (R00672, EC 5.1.1.10, 5.1.1.12). Catalysed by ornithine racemase: MCHK_0101; amino-acid racemase: MCHK_5337.
- L-Arogenate <=> L-Phenylalanine. L-Arogenate <=> L-Phenylalanine + H2O + CO2 (R00691, EC 4.2.1.51). Catalysed by prephenate dehydratase: MCHK_6500.
- N-Acylsphingosine <=> Glucosylceramide. UDP-glucose + N-Acylsphingosine <=> UDP + Glucosylceramide (R01497, EC 2.4.1.80). Catalysed by ceramide glucosyltransferase: MCHK_0061.
- D-Arginine <=> 5-Guanidino-2-oxopentanoate. D-Arginine + Acceptor + H2O <=> 5-Guanidino-2-oxopentanoate + Ammonia + Reduced acceptor (R11018, EC 1.4.99.6). Catalysed by D-arginine dehydrogenase: MCHK_0585, MCHK_3415.
- UDP-glucuronate <=> UDP-D-galacturonate (R01385, EC 5.1.3.6). Catalysed by UDP-glucuronate 4-epimerase: MCHK_0383, MCHK_1015.
- Hexadecanoic acid <=> Palmitoyl-CoA. ATP + Hexadecanoic acid + CoA <=> AMP + Palmitoyl-CoA + Diphosphate (R01280, EC 6.2.1.3). Catalysed by long-chain-fatty-acid---CoA ligase: MCHK_6444.
- Ubiquinone + NADH + H+ => Ubiquinol + NAD+. Ubiquinone + NADH + H+ + 4 H+ <=> Ubiquinol + NAD+ + 4 H+ (R11945, EC 7.1.1.2). Catalysed by NADH-quinone oxidoreductase subunit A: MCHK_2978; NADH-quinone oxidoreductase subunit B: MCHK_2977; NADH-quinone oxidoreductase subunit C: MCHK_2976; NADH-quinone oxidoreductase subunit D: MCHK_2975; NADH-quinone oxidoreductase subunit E: MCHK_2972, MCHK_2974; NADH-quinone oxidoreductase subunit F: nuoF (MCHK_2973); NADH-quinone oxidoreductase subunit G: MCHK_2971; NADH-quinone oxidoreductase subunit H: nuoH (MCHK_2970); NADH-quinone oxidoreductase subunit I: nuoI (MCHK_2969); NADH-quinone oxidoreductase subunit J: MCHK_2968; NADH-quinone oxidoreductase subunit K: nuoK (MCHK_2967); NADH-quinone oxidoreductase subunit L: nuoL (MCHK_2966); NADH-quinone oxidoreductase subunit M: MCHK_2965; NADH-quinone oxidoreductase subunit N: nuoN (MCHK_2964).
- D-Ribose 5-phosphate <=> 5-Phospho-alpha-D-ribose 1-diphosphate. ATP + D-Ribose 5-phosphate <=> AMP + 5-Phospho-alpha-D-ribose 1-diphosphate (R01049, EC 2.7.6.1). Catalysed by ribose-phosphate pyrophosphokinase: prs (MCHK_2628), prs (MCHK_4263).
- 2-Oxoadipate <=> Glutaryl-CoA. 2-Oxoadipate + CoA + NAD+ <=> Glutaryl-CoA + CO2 + NADH + H+ (R01933, EC 1.2.1.-). Catalysed by dihydrolipoyl dehydrogenase: lpdA, MCHK_5509; 2-oxoglutarate dehydrogenase E2 component (dihydrolipoamide succinyltransferase): odhB.
- 6-Deoxy-6-sulfo-D-fructose <=> 6-Deoxy-6-sulfo-D-fructose 1-phosphate. ATP + 6-Deoxy-6-sulfo-D-fructose <=> ADP + 6-Deoxy-6-sulfo-D-fructose 1-phosphate (R10970, EC 2.7.1.184). Catalysed by sulfofructose kinase: MCHK_4929.
- Malonyl-[acyl-carrier protein] + Hexadecanoyl-[acp] <=> 3-Oxostearoyl-[acp]. Hexadecanoyl-[acp] + Malonyl-[acyl-carrier protein] <=> 3-Oxostearoyl-[acp] + Acyl-carrier protein + CO2 (R07762, EC 2.3.1.179, 2.3.1.41). Catalysed by 3-oxoacyl-[acyl-carrier-protein] synthase I: MCHK_3865, fabB; 3-oxoacyl-[acyl-carrier-protein] synthase II: fabF, MCHK_2824, MCHK_2825.
- 3-Oxostearoyl-[acp] <=> (3R)-3-Hydroxyoctadecanoyl-[acyl-carrier protein]. 3-Oxostearoyl-[acp] + NADPH + H+ <=> (3R)-3-Hydroxyoctadecanoyl-[acyl-carrier protein] + NADP+ (R07763, EC 1.1.1.100). Catalysed by 3-oxoacyl-[acyl-carrier protein] reductase: MCHK_0201, MCHK_0304, MCHK_0305, MCHK_09855, MCHK_10785, MCHK_11745, fabG, MCHK_1808, MCHK_2249, MCHK_3202, MCHK_3530, MCHK_4343, MCHK_4529.
- (3R)-3-Hydroxyoctadecanoyl-[acyl-carrier protein] <=> (2E)-Octadecenoyl-[acp]. (3R)-3-Hydroxyoctadecanoyl-[acyl-carrier protein] <=> (2E)-Octadecenoyl-[acp] + H2O (R07764, EC 2.3.1.-, 4.2.1.-). Catalysed by 3-hydroxyacyl-[acyl-carrier-protein] dehydratase: fabZ.
- (2E)-Octadecenoyl-[acp] <=> Octadecanoyl-[acyl-carrier protein]. (2E)-Octadecenoyl-[acp] + NADH + H+ <=> Octadecanoyl-[acyl-carrier protein] + NAD+ (R07765, EC 1.3.1.9). Catalysed by enoyl-[acyl-carrier protein] reductase I: fabI.
- Retinol <=> Retinal. Retinol + NAD+ <=> Retinal + NADH + H+ (R02124, EC 1.1.1.1). Catalysed by alcohol dehydrogenase: MCHK_2791; S-(hydroxymethyl)glutathione dehydrogenase / alcohol dehydrogenase: MCHK_09835; alcohol dehydrogenase, propanol-preferring: MCHK_2791, MCHK_3896.
- CoA <=> Acyl-carrier protein. CoA + Apo-[acyl-carrier protein] <=> Adenosine 3',5'-bisphosphate + Acyl-carrier protein (R01625, EC 2.7.8.7). Catalysed by holo-[acyl-carrier protein] synthase: MCHK_1202.
- Pantetheine 4'-phosphate <=> Dephospho-CoA. Dephospho-CoA + H2O <=> Pantetheine 4'-phosphate + AMP (R03036, EC 3.6.1.9). Catalysed by nucleoside triphosphate diphosphatase: mazG (MCHK_2183).
- Acetoacetyl-CoA <=> Acetoacetate. ATP + Acetoacetate + CoA <=> AMP + Diphosphate + Acetoacetyl-CoA (R01357, EC 6.2.1.16). Catalysed by acetoacetyl-CoA synthetase: MCHK_0216, MCHK_0528.
- Acetoacetyl-CoA <=> (S)-3-Hydroxybutanoyl-CoA. (S)-3-Hydroxybutanoyl-CoA + NADP+ <=> Acetoacetyl-CoA + NADPH + H+ (R01976, EC 1.1.1.157). Catalysed by 3-hydroxybutyryl-CoA dehydrogenase: MCHK_0293, MCHK_4892.
- (S)-3-Hydroxybutanoyl-CoA <=> (R)-3-Hydroxybutanoyl-CoA (R03276, EC 5.1.2.3). Catalysed by 3-hydroxyacyl-CoA dehydrogenase / enoyl-CoA hydratase / 3-hydroxybutyryl-CoA epimerase: MCHK_0041.
